One subsystem of AGORA2 Klebsiella quasipneumoniae 700603, a genome-scale metabolic model of Klebsiella quasipneumoniae 700603, version 2.01: 6 reactions and 7 genes.
Reactions are grouped by the subsystem they have in other AGORA2 strains.

- H2O + NAD+ + Ammonium <-> 2 H+ + Hydroxylamine + NADH in the cytoplasm. NADH:hydroxylamine oxidoreductase, encoded by KP700603_RS25555 or WP_004201352.1.
- 16 ATP + 8 Reduced ferredoxin + 16 H2O + 2 Nitrogen -> 16 ADP + 8 Oxidized ferredoxin + 2 Hydrogen + 12 H+ + 4 Ammonium + 16 phosphate in the cytoplasm. Nitrogenase (EC 1.19.6.1), encoded by KP700603_RS16030 or KP700603_RS16025 or KP700603_RS16035. MetaNetX MNXR94074.
- NADH + 2 Nitric oxide + 2 O2 -> H+ + NAD+ + 2 Nitrate in the cytoplasm. nitric oxide dioxygenase (EC 1.14.12.17), encoded by 1276653.3.496_88.peg. MetaNetX MNXR3849.
- H+ + NADH + Nitrate -> H2O + NAD+ + Nitrite in the cytoplasm. nitrate reductase NADH (EC 1.7.1.1), encoded by 1276653.3.1750_37.peg.
- H+ + NADPH + Nitrate -> H2O + NADP+ + Nitrite in the cytoplasm. nitrate reductase NADPH (EC 1.7.1.3), encoded by 1276653.3.1750_37.peg. MetaNetX MNXR6576.
- NADPH + 2 Nitric oxide + 2 O2 -> H+ + NADP+ + 2 Nitrate in the cytoplasm. nitric oxide dioxygenase (EC 1.14.12.17), encoded by 1276653.3.496_88.peg. MetaNetX MNXR3850.

Genes: KP700603_RS25555, WP_004201352.1, KP700603_RS16030, KP700603_RS16025, KP700603_RS16035, 1276653.3.496_88.peg, 1276653.3.1750_37.peg

Subsystem: Nitrogen metabolism